Microbial metabolism in diverse environments - Pseudomonas trivialis (part 1 of 3)
KEGG pathway ptv01120
Organism: Pseudomonas trivialis (Prokaryotes > Bacteria > other Gammaproteobacteria > Pseudomonas)
The steps and any description are KEGG's general ones. This genome's genes are matched to them by orthology.
Class: Pathway map

[Pentose phosphate pathway (Pentose phosphate cycle) (module M00004, complete in this genome)]
1. beta-D-Glucose 6-phosphate <=> D-Glucono-1,5-lactone 6-phosphate. beta-D-Glucose 6-phosphate + NADP+ <=> D-Glucono-1,5-lactone 6-phosphate + NADPH + H+ (R02736, EC 1.1.1.363, 1.1.1.49). Catalysed by glucose-6-phosphate 1-dehydrogenase: AA957_01820, AA957_20620. Alternatively: beta-D-Glucose 6-phosphate + NAD+ <=> D-Glucono-1,5-lactone 6-phosphate + NADH + H+ (R10907, EC 1.1.1.363). Catalysed by glucose-6-phosphate 1-dehydrogenase: AA957_01820, AA957_20620.
2. D-Glucono-1,5-lactone 6-phosphate <=> 6-Phospho-D-gluconate. D-Glucono-1,5-lactone 6-phosphate + H2O <=> 6-Phospho-D-gluconate (R02035, EC 3.1.1.31). Catalysed by 6-phosphogluconolactonase: AA957_20625; 6-phosphogluconolactonase: AA957_27510.
3. 6-Phospho-D-gluconate <=> D-Ribulose 5-phosphate. 6-Phospho-D-gluconate + NADP+ <=> D-Ribulose 5-phosphate + CO2 + NADPH + H+ (R01528, EC 1.1.1.44). Catalysed by 6-phosphogluconate dehydrogenase: AA957_01825. Alternatively: 6-Phospho-D-gluconate + NAD+ <=> D-Ribulose 5-phosphate + CO2 + NADH + H+ (R10221, EC 1.1.1.343). Catalysed by 6-phosphogluconate dehydrogenase: AA957_01825.
4. D-Ribulose 5-phosphate <=> D-Xylulose 5-phosphate (R01529, EC 5.1.3.1). Catalysed by ribulose-phosphate 3-epimerase: AA957_17205.
5. From the product of step 3: D-Ribulose 5-phosphate <=> D-Ribose 5-phosphate. D-Ribose 5-phosphate <=> D-Ribulose 5-phosphate (R01056, EC 5.3.1.6). Catalysed by ribose 5-phosphate isomerase A: AA957_15955; ribose 5-phosphate isomerase B: AA957_03050.
6. D-Ribose 5-phosphate + D-Xylulose 5-phosphate <=> Sedoheptulose 7-phosphate + D-Glyceraldehyde 3-phosphate. Sedoheptulose 7-phosphate + D-Glyceraldehyde 3-phosphate <=> D-Ribose 5-phosphate + D-Xylulose 5-phosphate (R01641, EC 2.2.1.1). Catalysed by transketolase: AA957_00875, AA957_00880, AA957_16515, AA957_26255, AA957_26260, AA957_27155.
7. Sedoheptulose 7-phosphate + D-Glyceraldehyde 3-phosphate <=> D-Erythrose 4-phosphate + D-Fructose 6-phosphate (R08575, EC 2.2.1.2). Catalysed by transaldolase: AA957_04405, AA957_06190, AA957_26220.
8. D-Erythrose 4-phosphate + D-Xylulose 5-phosphate <=> D-Fructose 6-phosphate + D-Glyceraldehyde 3-phosphate. D-Fructose 6-phosphate + D-Glyceraldehyde 3-phosphate <=> D-Erythrose 4-phosphate + D-Xylulose 5-phosphate (R01067, EC 2.2.1.1). Catalysed by transketolase: AA957_00875, AA957_00880, AA957_16515, AA957_26255, AA957_26260, AA957_27155.
9. D-Fructose 6-phosphate <=> alpha-D-Glucose 6-phosphate. alpha-D-Glucose 6-phosphate <=> D-Fructose 6-phosphate (R13199, EC 5.3.1.9). Catalysed by glucose-6-phosphate isomerase: AA957_18750.
10. alpha-D-Glucose 6-phosphate <=> beta-D-Glucose 6-phosphate (R02739, EC 5.1.3.15, 5.3.1.9). Catalysed by glucose-6-phosphate 1-epimerase: AA957_14880; glucose-6-phosphate isomerase: AA957_18750.

[Lysine degradation, bacteria, L-lysine => glutarate => succinate/acetyl-CoA (module M00957, complete in this genome)]
1. L-Lysine <=> 5-Aminopentanamide. L-Lysine + Oxygen <=> 5-Aminopentanamide + CO2 + H2O (R00449, EC 1.13.12.2). Catalysed by lysine 2-monooxygenase: AA957_17040.
2. 5-Aminopentanamide <=> 5-Aminopentanoate. 5-Aminopentanamide + H2O <=> 5-Aminopentanoate + Ammonia (R02273, EC 3.5.1.30). Catalysed by 5-aminopentanamidase: AA957_17035.
3. 5-Aminopentanoate <=> 5-Oxopentanoate. 5-Aminopentanoate + 2-Oxoglutarate <=> 5-Oxopentanoate + L-Glutamate (R02274, EC 2.6.1.48). Catalysed by 4-aminobutyrate aminotransferase / (S)-3-amino-2-methylpropionate transaminase / 5-aminovalerate transaminase: AA957_08375, AA957_24710; 5-aminovalerate/4-aminobutyrate aminotransferase: AA957_13465.
4. 5-Oxopentanoate <=> Glutarate. 5-Oxopentanoate + NAD+ + H2O <=> Glutarate + NADH + H+ (R02401, EC 1.2.1.20). Catalysed by succinate-semialdehyde dehydrogenase / glutarate-semialdehyde dehydrogenase: gabD (AA957_01325), gabD (AA957_13470), gabD (AA957_24695).
5. Glutarate + 2-Oxoglutarate <=> (S)-2-Hydroxyglutarate + Succinate. Reaction R12216. No gene is listed for this step.
6. (S)-2-Hydroxyglutarate <=> 2-Oxoglutarate. (S)-2-Hydroxyglutarate + Quinone <=> 2-Oxoglutarate + Hydroquinone (R12217, EC 1.1.5.13). Catalysed by (S)-2-hydroxyglutarate dehydrogenase: AA957_01420.
7. From the product of step 4: Glutarate <=> Glutaryl-CoA. Glutarate + Succinyl-CoA <=> Glutaryl-CoA + Succinate (R13035, EC 2.8.3.-). Catalysed by glutaryl-CoA transferase: AA957_13860.
8. Glutaryl-CoA <=> Crotonoyl-CoA. Glutaryl-CoA + Electron-transferring flavoprotein <=> Crotonoyl-CoA + Reduced electron-transferring flavoprotein + CO2 (R02488, EC 1.3.8.6). Catalysed by glutaryl-CoA dehydrogenase: AA957_13865.
9. Crotonoyl-CoA <=> (S)-3-Hydroxybutanoyl-CoA. (S)-3-Hydroxybutanoyl-CoA <=> Crotonoyl-CoA + H2O (R03026, EC 4.2.1.17). Catalysed by enoyl-CoA hydratase: AA957_29260; 3-hydroxyacyl-CoA dehydrogenase / enoyl-CoA hydratase / 3-hydroxybutyryl-CoA epimerase: AA957_21550; 3-hydroxyacyl-CoA dehydrogenase / enoyl-CoA hydratase / 3-hydroxybutyryl-CoA epimerase / enoyl-CoA isomerase: fadB (AA957_06345).
10. (S)-3-Hydroxybutanoyl-CoA <=> Acetoacetyl-CoA. (S)-3-Hydroxybutanoyl-CoA + NAD+ <=> Acetoacetyl-CoA + NADH + H+ (R01975, EC 1.1.1.35). Catalysed by 3-hydroxyacyl-CoA dehydrogenase / enoyl-CoA hydratase / 3-hydroxybutyryl-CoA epimerase: AA957_21550; 3-hydroxyacyl-CoA dehydrogenase / enoyl-CoA hydratase / 3-hydroxybutyryl-CoA epimerase / enoyl-CoA isomerase: fadB.
11. Acetoacetyl-CoA <=> Acetyl-CoA. 2 Acetyl-CoA <=> CoA + Acetoacetyl-CoA (R00238, EC 2.3.1.16, 2.3.1.9). Catalysed by acetyl-CoA C-acetyltransferase: AA957_00715, AA957_03860, AA957_10805, AA957_21545, AA957_27480, AA957_29250; acetyl-CoA acyltransferase: fadA (AA957_06340), AA957_23220.

[Methylcitrate cycle (module M00982, complete in this genome)]
1. Oxaloacetate + Propanoyl-CoA <=> 2-Methylcitrate. 2-Methylcitrate + CoA <=> Propanoyl-CoA + Oxaloacetate + H2O (R00931, EC 2.3.3.5). Catalysed by 2-methylcitrate synthase: AA957_21675.
2. 2-Methylcitrate <=> 2-Methyl-trans-aconitate. 2-Methylcitrate <=> 2-Methyl-trans-aconitate + H2O (R11263, EC 4.2.1.117). Catalysed by 2-methylcitrate dehydratase (2-methyl-trans-aconitate forming): AA957_21680.
3. 2-Methyl-trans-aconitate <=> (Z)-But-2-ene-1,2,3-tricarboxylate (R11264, EC 5.3.3.-). Catalysed by 2-methylaconitate isomerase: AA957_21685.
* Alternative to steps 2-3: 2-Methylcitrate <=> (Z)-But-2-ene-1,2,3-tricarboxylate. 2-Methylcitrate <=> (Z)-But-2-ene-1,2,3-tricarboxylate + H2O (R04424, EC 4.2.1.79). Catalysed by 2-methylcitrate dehydratase: prpD (AA957_21690).
4. (Z)-But-2-ene-1,2,3-tricarboxylate <=> (2S,3R)-3-Hydroxybutane-1,2,3-tricarboxylate. (2S,3R)-3-Hydroxybutane-1,2,3-tricarboxylate <=> (Z)-But-2-ene-1,2,3-tricarboxylate + H2O (R04425, EC 4.2.1.99). Catalysed by aconitate hydratase 2 / 2-methylisocitrate dehydratase: AA957_27645.
5. (2S,3R)-3-Hydroxybutane-1,2,3-tricarboxylate <=> Succinate. (2S,3R)-3-Hydroxybutane-1,2,3-tricarboxylate <=> Pyruvate + Succinate (R00409, EC 4.1.3.30). Catalysed by isocitrate/methylisocitrate lyase: AA957_25755; methylisocitrate lyase: prpB (AA957_21670).
6. Succinate <=> Fumarate. Quinone + Succinate <=> Hydroquinone + Fumarate (R02164, EC 1.3.5.1). Catalysed by succinate dehydrogenase flavoprotein subunit: sdhA (AA957_05135); succinate dehydrogenase iron-sulfur subunit: sdhB (AA957_05130); succinate dehydrogenase cytochrome b subunit: AA957_05145; succinate dehydrogenase membrane anchor subunit: AA957_05140.
7. Fumarate <=> (S)-Malate. (S)-Malate <=> Fumarate + H2O (R01082, EC 4.2.1.2). Catalysed by fumarate hydratase, class I: AA957_20100; fumarate hydratase, class II: aspA (AA957_09610), AA957_23230.
8. (S)-Malate <=> Oxaloacetate. (S)-Malate + Quinone <=> Oxaloacetate + Hydroquinone (R00361, EC 1.1.5.4). Catalysed by malate dehydrogenase (quinone): AA957_06115, AA957_09460.

[Homoprotocatechuate degradation, homoprotocatechuate => 2-oxohept-3-enedioate (module M00533, complete in this genome)]
1. 3,4-Dihydroxyphenylacetate <=> 2-Hydroxy-5-carboxymethylmuconate semialdehyde. 3,4-Dihydroxyphenylacetate + Oxygen <=> 2-Hydroxy-5-carboxymethylmuconate semialdehyde (R03303, EC 1.13.11.15). Catalysed by 3,4-dihydroxyphenylacetate 2,3-dioxygenase: AA957_24915.
2. 2-Hydroxy-5-carboxymethylmuconate semialdehyde <=> 5-Carboxymethyl-2-hydroxymuconate. 2-Hydroxy-5-carboxymethylmuconate semialdehyde + NAD+ + H2O <=> 5-Carboxymethyl-2-hydroxymuconate + NADH + H+ (R04418, EC 1.2.1.60). Catalysed by 5-carboxymethyl-2-hydroxymuconic-semialdehyde dehydrogenase: AA957_24920.
3. 5-Carboxymethyl-2-hydroxymuconate <=> 5-Carboxy-2-oxohept-3-enedioate (R04379, EC 5.3.3.10). Catalysed by 5-carboxymethyl-2-hydroxymuconate isomerase: AA957_06620, AA957_24910.
4. 5-Carboxy-2-oxohept-3-enedioate <=> 2-Hydroxyhepta-2,4-dienedioate. 5-Carboxy-2-oxohept-3-enedioate <=> 2-Hydroxyhepta-2,4-dienedioate + CO2 (R04380, EC 4.1.1.68). Catalysed by 5-oxopent-3-ene-1,2,5-tricarboxylate decarboxylase / 2-hydroxyhepta-2,4-diene-1,7-dioate isomerase: AA957_24925, AA957_24930.
5. 2-Hydroxyhepta-2,4-dienedioate <=> 2-Oxohept-3-enedioate. 2-Oxohept-3-enedioate <=> 2-Hydroxyhepta-2,4-dienedioate (R04134, EC 5.3.3.-). Catalysed by 5-oxopent-3-ene-1,2,5-tricarboxylate decarboxylase / 2-hydroxyhepta-2,4-diene-1,7-dioate isomerase: AA957_24925, AA957_24930.

[Entner-Doudoroff pathway, glucose-6P => glyceraldehyde-3P + pyruvate (module M00008, complete in this genome)]
1. beta-D-Glucose 6-phosphate <=> D-Glucono-1,5-lactone 6-phosphate. Reaction R02736 (AA957_01820, AA957_20620), as in step 1 of module M00004.
2. D-Glucono-1,5-lactone 6-phosphate <=> 6-Phospho-D-gluconate. Reaction R02035 (AA957_20625, AA957_27510), as in step 2 of module M00004.
3. 6-Phospho-D-gluconate <=> 2-Dehydro-3-deoxy-6-phospho-D-gluconate. 6-Phospho-D-gluconate <=> 2-Dehydro-3-deoxy-6-phospho-D-gluconate + H2O (R02036, EC 4.2.1.12). Catalysed by phosphogluconate dehydratase: AA957_20045.
4. 2-Dehydro-3-deoxy-6-phospho-D-gluconate <=> D-Glyceraldehyde 3-phosphate + Pyruvate (R05605, EC 4.1.2.14). Catalysed by 2-dehydro-3-deoxyphosphogluconate aldolase / (4S)-4-hydroxy-2-oxoglutarate aldolase: AA957_20630.

[Assimilatory sulfate reduction, sulfate => H2S (module M00176, complete in this genome)]
1. Sulfate <=> Adenylyl sulfate. ATP + Sulfate <=> Diphosphate + Adenylyl sulfate (R00529, EC 2.7.7.4). Catalysed by bifunctional enzyme CysN/CysC: AA957_10215; sulfate adenylyltransferase subunit 2: AA957_10225.
2. Adenylyl sulfate <=> 3'-Phosphoadenylyl sulfate. ATP + Adenylyl sulfate <=> ADP + 3'-Phosphoadenylyl sulfate (R00509, EC 2.7.1.25). Catalysed by adenylylsulfate kinase: AA957_04375, AA957_11660; bifunctional enzyme CysN/CysC: AA957_10215.
3. 3'-Phosphoadenylyl sulfate <=> Sulfite. Thioredoxin + 3'-Phosphoadenylyl sulfate <=> Thioredoxin disulfide + Sulfite + Adenosine 3',5'-bisphosphate (R02021, EC 1.8.4.8). Catalysed by phosphoadenosine phosphosulfate reductase: AA957_21625.
4. Sulfite <=> Hydrogen sulfide. Hydrogen sulfide + 3 NADP+ + 3 H2O <=> Sulfite + 3 NADPH + 3 H+ (R00858, EC 1.8.1.2). Catalysed by sulfite reductase (NADPH) flavoprotein alpha-component: AA957_09945, AA957_27895; sulfite reductase (NADPH) hemoprotein beta-component: AA957_01965, AA957_29175.

[Catechol ortho-cleavage, catechol => 3-oxoadipate (module M00568, complete in this genome)]
1. Catechol <=> cis,cis-Muconate. Catechol + Oxygen <=> cis,cis-Muconate (R00817, EC 1.13.11.1). Catalysed by catechol 1,2-dioxygenase: AA957_19050.
2. cis,cis-Muconate <=> (S)-5-Oxo-2,5-dihydrofuran-2-acetate (R06989, EC 5.5.1.1). Catalysed by muconate cycloisomerase: AA957_19040.
3. (S)-5-Oxo-2,5-dihydrofuran-2-acetate <=> 2-Oxo-2,3-dihydrofuran-5-acetate (R06990, EC 5.3.3.4). Catalysed by muconolactone D-isomerase: AA957_19045.
4. 2-Oxo-2,3-dihydrofuran-5-acetate <=> 3-Oxoadipate. 2-Oxo-2,3-dihydrofuran-5-acetate + H2O <=> 3-Oxoadipate (R02991, EC 3.1.1.24). Catalysed by 3-oxoadipate enol-lactonase: AA957_07260, AA957_22175.

[Dissimilatory nitrate reduction, nitrate => ammonia (module M00530, complete in this genome)]
1. Nitrate <=> Nitrite. Nitrite + Acceptor + H2O <=> Nitrate + Reduced acceptor (R00798, EC 1.7.99.-). Catalysed by nitrate reductase / nitrite oxidoreductase, alpha subunit: narZ (AA957_26700); nitrate reductase / nitrite oxidoreductase, beta subunit: narH (AA957_26705); nitrate reductase gamma subunit: AA957_26715. Alternatively: Nitrate + Hydroquinone <=> Nitrite + Quinone + H2O (R09497, EC 1.7.5.1). Catalysed by nitrate reductase / nitrite oxidoreductase, alpha subunit: narZ; nitrate reductase / nitrite oxidoreductase, beta subunit: narH; nitrate reductase gamma subunit: AA957_26715.
2. Nitrite <=> Ammonia. Ammonia + 3 NAD+ + 2 H2O <=> Nitrite + 3 NADH + 3 H+ (R00787, EC 1.7.1.15). Catalysed by nitrite reductase (NADH) large subunit: AA957_27900; nitrite reductase (NADH) small subunit: AA957_27905.

[Anthranilate degradation, anthranilate => catechol (module M00637, complete in this genome)]
1. Anthranilate <=> Catechol. Anthranilate + Oxygen + NADH + H+ <=> Catechol + Ammonia + CO2 + NAD+ (R00823, EC 1.14.12.1). Catalysed by anthranilate 1,2-dioxygenase (deaminating, decarboxylating) large subunit: AA957_19025; anthranilate 1,2-dioxygenase (deaminating, decarboxylating) small subunit: AA957_19020; anthranilate 1,2-dioxygenase reductase component: antC (AA957_19015). Alternatively: Anthranilate + Oxygen + NADPH + H+ <=> Catechol + Ammonia + CO2 + NADP+ (R00825, EC 1.14.12.1). Catalysed by anthranilate 1,2-dioxygenase (deaminating, decarboxylating) large subunit: AA957_19025; anthranilate 1,2-dioxygenase (deaminating, decarboxylating) small subunit: AA957_19020; anthranilate 1,2-dioxygenase reductase component: antC.

[Reductive pentose phosphate cycle (Calvin cycle) (module M00165, partly present)]
1. CO2 + D-Ribulose 1,5-bisphosphate <=> 3-Phospho-D-glycerate. Reaction R00024. No gene is listed for this step.
2. 3-Phospho-D-glycerate <=> 3-Phospho-D-glyceroyl phosphate. ATP + 3-Phospho-D-glycerate <=> ADP + 3-Phospho-D-glyceroyl phosphate (R01512, EC 2.7.2.3). Catalysed by phosphoglycerate kinase: AA957_16525.
3. 3-Phospho-D-glyceroyl phosphate <=> D-Glyceraldehyde 3-phosphate. D-Glyceraldehyde 3-phosphate + Orthophosphate + NAD+ <=> 3-Phospho-D-glyceroyl phosphate + NADH + H+ (R01061, EC 1.2.1.12). Catalysed by glyceraldehyde 3-phosphate dehydrogenase (phosphorylating): AA957_06280, gapA (AA957_20040).
4. D-Glyceraldehyde 3-phosphate <=> Glycerone phosphate (R01015, EC 5.3.1.1). Catalysed by triosephosphate isomerase (TIM): AA957_18675.
5. D-Glyceraldehyde 3-phosphate + Glycerone phosphate <=> D-Fructose 1,6-bisphosphate. D-Fructose 1,6-bisphosphate <=> Glycerone phosphate + D-Glyceraldehyde 3-phosphate (R01068, EC 4.1.2.13). Catalysed by fructose-bisphosphate aldolase, class II: AA957_16540.
6. D-Fructose 1,6-bisphosphate <=> D-Fructose 6-phosphate. D-Fructose 1,6-bisphosphate + H2O <=> D-Fructose 6-phosphate + Orthophosphate (R00762, EC 3.1.3.11). Catalysed by fructose-1,6-bisphosphatase I: AA957_12325.
7. D-Fructose 6-phosphate + D-Glyceraldehyde 3-phosphate <=> D-Erythrose 4-phosphate + D-Xylulose 5-phosphate. Reaction R01067 (AA957_00875, AA957_00880, AA957_16515, AA957_26255, AA957_26260, AA957_27155), as in step 8 of module M00004.
8. D-Erythrose 4-phosphate + Glycerone phosphate <=> Sedoheptulose 1,7-bisphosphate. Sedoheptulose 1,7-bisphosphate <=> Glycerone phosphate + D-Erythrose 4-phosphate (R01829, EC 4.1.2.13). Catalysed by fructose-bisphosphate aldolase, class II: AA957_16540.
9. From the product of step 7: D-Erythrose 4-phosphate + D-Fructose 6-phosphate <=> Sedoheptulose 7-phosphate + D-Glyceraldehyde 3-phosphate. Reaction R08575 (AA957_04405, AA957_06190, AA957_26220), as in step 7 of module M00004.
10. From the product of step 8: Sedoheptulose 1,7-bisphosphate <=> Sedoheptulose 7-phosphate. Reaction R01845. No gene is listed for this step.
11. Sedoheptulose 7-phosphate + D-Glyceraldehyde 3-phosphate <=> D-Ribose 5-phosphate + D-Xylulose 5-phosphate. Reaction R01641 (AA957_00875, AA957_00880, AA957_16515, AA957_26255, AA957_26260, AA957_27155), as in step 6 of module M00004.
12. D-Ribose 5-phosphate <=> D-Ribulose 5-phosphate. Reaction R01056 (AA957_15955, AA957_03050), as in step 5 of module M00004.
13. From the product of step 11: D-Xylulose 5-phosphate <=> D-Ribulose 5-phosphate. Reaction R01529 (AA957_17205), as in step 4 of module M00004.
14. D-Ribulose 5-phosphate <=> D-Ribulose 1,5-bisphosphate. Reaction R01523. No gene is listed for this step.

[Reductive citrate cycle (Arnon-Buchanan cycle) (module M00173, partly present)]
1. Acetyl-CoA <=> Pyruvate. Reaction R01196 or R10866. No gene is listed for this step.
2. Pyruvate <=> Phosphoenolpyruvate. ATP + Pyruvate + H2O <=> AMP + Phosphoenolpyruvate + Orthophosphate (R00199, EC 2.7.9.2). Catalysed by pyruvate, water dikinase: AA957_21730.
3. Phosphoenolpyruvate <=> Oxaloacetate. Orthophosphate + Oxaloacetate <=> H2O + Phosphoenolpyruvate + CO2 (R00345, EC 4.1.1.31). Catalysed by phosphoenolpyruvate carboxylase: AA957_07910.
* Alternative to steps 2-3: Pyruvate <=> Oxaloacetate. ATP + Pyruvate + HCO3- <=> ADP + Orthophosphate + Oxaloacetate (R00344, EC 6.4.1.1). Catalysed by pyruvate carboxylase subunit A: AA957_14765; pyruvate carboxylase subunit B: AA957_14770.
4. Oxaloacetate <=> (S)-Malate. Reaction R00342. No gene is listed for this step.
5. (S)-Malate <=> Fumarate. Reaction R01082 (AA957_20100, aspA, AA957_23230), as in step 7 of module M00982.
6. Fumarate <=> Succinate. Reaction R02164 (sdhA, sdhB, AA957_05145, AA957_05140), as in step 6 of module M00982.
7. Succinate <=> Succinyl-CoA. ATP + Succinate + CoA <=> ADP + Orthophosphate + Succinyl-CoA (R00405, EC 6.2.1.5). Catalysed by succinyl-CoA synthetase alpha subunit: AA957_05105; succinyl-CoA synthetase beta subunit: sucC (AA957_05110).
8. Succinyl-CoA <=> 2-Oxoglutarate. Reaction R01197. No gene is listed for this step.
9. 2-Oxoglutarate <=> Isocitrate. Isocitrate + NADP+ <=> 2-Oxoglutarate + CO2 + NADPH + H+ (R00267, EC 1.1.1.42). Catalysed by isocitrate dehydrogenase: AA957_25795, AA957_25800.
10. Isocitrate <=> cis-Aconitate. Isocitrate <=> cis-Aconitate + H2O (R01900, EC 4.2.1.3). Catalysed by aconitate hydratase: AA957_06405; aconitate hydratase 2 / 2-methylisocitrate dehydratase: AA957_27645.
11. cis-Aconitate <=> Citrate. Citrate <=> cis-Aconitate + H2O (R01325, EC 4.2.1.3). Catalysed by aconitate hydratase: AA957_06405; aconitate hydratase 2 / 2-methylisocitrate dehydratase: AA957_27645.
12. Citrate <=> (3S)-Citryl-CoA. Reaction R01322. No gene is listed for this step.
13. (3S)-Citryl-CoA <=> Oxaloacetate + Acetyl-CoA. Reaction R00354. No gene is listed for this step.

[Lysine degradation, bacteria, L-lysine => D-lysine => succinate (module M00960, partly present)]
1. L-Lysine <=> D-Lysine (R00460, EC 5.1.1.10). Catalysed by amino-acid racemase: AA957_29160; amino-acid racemase: AA957_16550.
2. D-Lysine <=> 6-Amino-2-oxohexanoate. Reaction R13034. No gene is listed for this step.
3. 6-Amino-2-oxohexanoate => Delta1-Piperideine-2-carboxylate. 6-Amino-2-oxohexanoate <=> Delta1-Piperideine-2-carboxylate + H2O (R04175). Non-enzymatic.
4. Delta1-Piperideine-2-carboxylate <=> L-Pipecolate. L-Pipecolate + NADP+ <=> Delta1-Piperideine-2-carboxylate + NADPH + H+ (R02203, EC 1.5.1.21). Catalysed by delta1-piperideine-2-carboxylate reductase: AA957_01750.
5. L-Pipecolate <=> (S)-2,3,4,5-Tetrahydropyridine-2-carboxylate. (S)-2,3,4,5-Tetrahydropyridine-2-carboxylate <=> L-Pipecolate (R08414). Catalysed by L-pipecolate oxidase: AA957_11315.
6. (S)-2,3,4,5-Tetrahydropyridine-2-carboxylate => L-2-Aminoadipate 6-semialdehyde. Reaction R02317. No gene is listed for this step.
7. L-2-Aminoadipate 6-semialdehyde <=> L-2-Aminoadipate (R13037). Catalysed by L-aminoadipate-semialdehyde dehydrogenase: AA957_11320.
8. L-2-Aminoadipate <=> 2-Oxoadipate. L-2-Aminoadipate + 2-Oxoglutarate <=> 2-Oxoadipate + L-Glutamate (R01939, EC 2.6.1.39). Catalysed by 2-aminoadipate transaminase: AA957_19335.
9. 2-Oxoadipate <=> (R)-2-Hydroxyglutarate. 2-Oxoadipate + Oxygen <=> (R)-2-Hydroxyglutarate + CO2 (R13011, EC 1.13.11.93). Catalysed by 2-oxoadipate dioxygenase/decarboxylase: AA957_27165.
10. (R)-2-Hydroxyglutarate <=> 2-Oxoglutarate. Reaction R13036. No gene is listed for this step.
11. 2-Oxoglutarate <=> Succinate. Reaction R12216. No gene is listed for this step.

[Formaldehyde assimilation, serine pathway (module M00346, partly present)]
1. Glycine <=> L-Serine. 5,10-Methylenetetrahydrofolate + Glycine + H2O <=> Tetrahydrofolate + L-Serine (R00945, EC 2.1.2.1). Catalysed by glycine hydroxymethyltransferase: glyA (AA957_16765), glyA (AA957_18460).
2. L-Serine <=> Hydroxypyruvate. Reaction R00588. No gene is listed for this step.
3. Hydroxypyruvate <=> D-Glycerate. D-Glycerate + NAD+ <=> Hydroxypyruvate + NADH + H+ (R01388, EC 1.1.1.29, 1.1.1.81). Catalysed by glycerate dehydrogenase: AA957_09395; glyoxylate/hydroxypyruvate/2-ketogluconate reductase: AA957_09165; glyoxylate/hydroxypyruvate reductase: AA957_24705.
4. D-Glycerate <=> 2-Phospho-D-glycerate. D-Glycerate + ATP <=> 2-Phospho-D-glycerate + ADP (R08572, EC 2.7.1.165). Catalysed by glycerate 2-kinase: AA957_29145; glycerate 2-kinase: AA957_05225.
5. 2-Phospho-D-glycerate <=> Phosphoenolpyruvate. 2-Phospho-D-glycerate <=> Phosphoenolpyruvate + H2O (R00658, EC 4.2.1.11). Catalysed by enolase 1/2/3: eno (AA957_07655).
6. Phosphoenolpyruvate <=> Oxaloacetate. Reaction R00345 (AA957_07910), as in step 3 of module M00173.
7. Oxaloacetate <=> (S)-Malate. Reaction R00342. No gene is listed for this step.
8. (S)-Malate <=> L-Malyl-CoA. Reaction R01256. No gene is listed for this step.
9. L-Malyl-CoA <=> Glyoxylate. Reaction R00473. No gene is listed for this step.
10. Glyoxylate <=> Glycine. Reaction R00588. No gene is listed for this step.

[Ectoine biosynthesis, aspartate => ectoine (module M00033, partly present)]
1. L-Aspartate <=> 4-Phospho-L-aspartate. ATP + L-Aspartate <=> ADP + 4-Phospho-L-aspartate (R00480, EC 2.7.2.4). Catalysed by aspartate kinase: AA957_21095.
2. 4-Phospho-L-aspartate <=> L-Aspartate 4-semialdehyde. L-Aspartate 4-semialdehyde + Orthophosphate + NADP+ <=> 4-Phospho-L-aspartate + NADPH + H+ (R02291, EC 1.2.1.11). Catalysed by aspartate-semialdehyde dehydrogenase: AA957_23690.
3. L-Aspartate 4-semialdehyde <=> L-2,4-Diaminobutanoate. L-Glutamate + L-Aspartate 4-semialdehyde <=> 2-Oxoglutarate + L-2,4-Diaminobutanoate (R06977, EC 2.6.1.76). Catalysed by diaminobutyrate-2-oxoglutarate transaminase: AA957_22935.
4. L-2,4-Diaminobutanoate <=> N(gamma)-Acetyldiaminobutyrate. Reaction R06978. No gene is listed for this step.
5. N(gamma)-Acetyldiaminobutyrate <=> Ectoine. N(gamma)-Acetyldiaminobutyrate <=> H2O + Ectoine (R06979, EC 4.2.1.108). Catalysed by L-ectoine synthase: AA957_27670.

[Dimethylsulfoniopropionate (DMSP) degradation, demethylation pathway, DMSP => methanethiol (module M00990, partly present)]
1. S,S-Dimethyl-beta-propiothetin <=> 3-(Methylthio)propanoate. Reaction R10333. No gene is listed for this step.
2. 3-(Methylthio)propanoate <=> 3-(Methylthio)propanoyl-CoA. Reaction R10820. No gene is listed for this step.
3. 3-(Methylthio)propanoyl-CoA <=> 3-(Methylthio)acryloyl-CoA. 3-(Methylthio)propanoyl-CoA + Acceptor <=> 3-(Methylthio)acryloyl-CoA + Reduced acceptor (R11130, EC 1.3.99.41). Catalysed by 3-(methylsulfanyl)propanoyl-CoA dehydrogenase: AA957_16960, AA957_16970, AA957_16975.
4. 3-(Methylthio)acryloyl-CoA <=> Methanethiol + Acetaldehyde. 3-(Methylthio)acryloyl-CoA + 2 H2O <=> Acetaldehyde + Methanethiol + CoA + CO2 (R10936, EC 4.2.1.155). Catalysed by (methylthio)acryloyl-CoA hydratase: AA957_02575.

[Further reactions]
* Acetyl-CoA <=> Malonyl-CoA. ATP + Acetyl-CoA + HCO3- <=> ADP + Orthophosphate + Malonyl-CoA (R00742, EC 6.4.1.2). Catalysed by acetyl-CoA carboxylase, biotin carboxylase subunit: AA957_10985; acetyl-CoA carboxylase carboxyl transferase subunit alpha: AA957_07675; acetyl-CoA carboxylase carboxyl transferase subunit beta: AA957_23715; acetyl-CoA carboxylase biotin carboxyl carrier protein: AA957_10980.
* 3-Hydroxypropionyl-CoA <=> Propenoyl-CoA. 3-Hydroxypropionyl-CoA <=> Propenoyl-CoA + H2O (R03045, EC 4.2.1.17). Catalysed by enoyl-CoA hydratase: AA957_29260; 3-hydroxyacyl-CoA dehydrogenase / enoyl-CoA hydratase / 3-hydroxybutyryl-CoA epimerase: AA957_21550; 3-hydroxyacyl-CoA dehydrogenase / enoyl-CoA hydratase / 3-hydroxybutyryl-CoA epimerase / enoyl-CoA isomerase: fadB.
* (S)-Methylmalonyl-CoA <=> (R)-Methylmalonyl-CoA. (R)-Methylmalonyl-CoA <=> (S)-Methylmalonyl-CoA (R02765, EC 5.1.99.1). Catalysed by methylmalonyl-CoA/ethylmalonyl-CoA epimerase: AA957_26055.
* 2-Hydroxymuconate <=> gamma-Oxalocrotonate (R03966, EC 5.3.2.6). Catalysed by 4-oxalocrotonate tautomerase: AA957_12965.
* 2-Hydroxy-5-methyl-cis,cis-muconate <=> 2-Oxo-5-methyl-cis-muconate (R05389, EC 5.3.2.6). Catalysed by 4-oxalocrotonate tautomerase: AA957_12965.
* (R)-3-Hydroxybutanoyl-CoA <=> Crotonoyl-CoA. (R)-3-Hydroxybutanoyl-CoA <=> Crotonoyl-CoA + H2O (R03027, EC 4.2.1.55). Catalysed by 3-hydroxybutyryl-CoA dehydratase: AA957_20650.
* (2S)-Ethylmalonyl-CoA <=> (2R)-Ethylmalonyl-CoA (R09979, EC 5.1.99.1). Catalysed by methylmalonyl-CoA/ethylmalonyl-CoA epimerase: AA957_26055.
